Draft network merged draft: Citric Acid Cycle
Organism: Ralstonia pseudosolanacearum GMI1000
14 reactions.
The model file names no subsystems; reactions are grouped by the subsystem or pathway that their identifiers have in BiGG, VMH, KEGG or MetaCyc, so a group may be only a fragment of its pathway.

1. Malate dehydrogenase (menaquinone 8 as acceptor) (MDH3)
   Menaquinone 8 + L-Malate => Menaquinol 8 + Oxaloacetate  (cytosol)

2. Citrate synthase (CS), EC 2.3.3.1, 2.3.3.16, 2.3.3.3
   Oxaloacetate + Acetyl-CoA + H2O => H+ + CoA + Citrate  (cytosol)

3. Aconitase (half-reaction A, Citrate hydro-lyase) (ACONTa), EC 4.2.1.3
   Citrate <=> Cis-Aconitate + H2O  (cytosol)

4. Aconitase (half-reaction B, Isocitrate hydro-lyase) (ACONTb), EC 4.2.1.3
   Cis-Aconitate + H2O <=> Isocitrate  (cytosol)

5. Aconitate hydratase (ACONT), EC 4.2.1.3
   Citrate <=> Isocitrate  (cytosol)

6. Isocitrate dehydrogenase (NADP) (ICDHyr), EC 1.1.1.42
   NADP+ + Isocitrate <=> CO2 + NADPH + 2-Oxoglutarate  (cytosol)

7. 2-Oxogluterate dehydrogenase (AKGDH), EC 1.2.1.52, 1.2.4.2, 1.8.1.4
   NAD+ + 2-Oxoglutarate + CoA => CO2 + NADH + Succinyl-CoA  (cytosol)

8. Succinyl-CoA synthetase (ADP-forming) (SUCOAS), EC 6.2.1.5
   ATP C10H12N5O13P3 + CoA + Succinate <=> ADP C10H12N5O10P2 + Phosphate + Succinyl-CoA  (cytosol)

9. PPCKr
   ATP C10H12N5O13P3 + Oxaloacetate <=> CO2 + ADP C10H12N5O10P2 + Phosphoenolpyruvate  (cytosol)

10. Malate dehydrogenase (MDH), EC 1.1.1.299, 1.1.1.37
   NAD+ + L-Malate <=> H+ + NADH + Oxaloacetate  (cytosol)

11. Malate dehydrogenase (ubiquinone 8 as acceptor) (MDH2)
   Ubiquinone-8 + L-Malate => Oxaloacetate + Ubiquinol-8  (cytosol)

12. Fumarase (FUM), EC 4.2.1.2
   Fumarate + H2O <=> L-Malate  (cytosol)

13. FRD, EC 1.3.5.1
   FADH2 + Fumarate => FAD + Succinate  (cytosol)

14. Succinate dehydrogenase (SUCD1), EC 1.3.5.1
   FAD + Succinate <=> FADH2 + Fumarate  (cytosol)